PWY1ZNC-1 in Ectocarpus
Subsystem of 16bestgem Ectocarpus sp6 SP, a genome-scale metabolic model of Ectocarpus. It holds 4 reactions and 8 genes.

reaction | equation | compartment | EC | gene rule | PMID
SULFATE-ADENYLYLTRANS-RXN: ATP:sulfate adenylyltransferase | ATP + H+ + sulfate <-> adenosine 5'-phosphosulfate + diphosphate | cytosol | - | (Ecto_sp6_S_contig116_1759_1) or (Ecto_sp6_S_contig27_8240_1) or (Ecto_sp6_S_contig11_1349_1) or (Ecto_sp6_S_contig29_8623_1) or (Ecto_sp6_S_contig58_14410_1) | -
ADENYLYLSULFKIN-RXN: ATP:adenylylsulfate 3'-phosphotransferase | adenosine 5'-phosphosulfate + ATP -> H+ + 3'-phosphoadenylyl-sulfate + ADP | cytosol | - | (Ecto_sp6_S_contig27_8240_1) or (Ecto_sp6_S_contig11_1349_1) or (Ecto_sp6_S_contig29_8623_1) or (Ecto_sp6_S_contig58_14410_1) or (Ecto_sp6_S_contig3_8827_1) | -
1.8.4.8-RXN | 3'-phosphoadenylyl-sulfate + a reduced thioredoxin -> adenosine 3',5'-bisphosphate + sulfite + an oxidized thioredoxin + 2 H+ | cytosol | - | Ecto_sp6_S_contig99_18822_1 | -
SULFITE-REDUCTASE-FERREDOXIN-RXN | sulfite + 6 a reduced ferredoxin [iron-sulfur] cluster + 8 H+ -> hydrogen sulfide + 6 an oxidized ferredoxin [iron-sulfur] cluster + 3 H2O | cytosol | - | Ecto_sp6_S_contig26_7968_1 | -

Genes: Ecto_sp6_S_contig99_18822_1, Ecto_sp6_S_contig27_8240_1, Ecto_sp6_S_contig11_1349_1, Ecto_sp6_S_contig29_8623_1, Ecto_sp6_S_contig58_14410_1, Ecto_sp6_S_contig3_8827_1, Ecto_sp6_S_contig116_1759_1, Ecto_sp6_S_contig26_7968_1